KBase model GCF_000240185.1: genome-scale metabolic model of Klebsiella pneumoniae subsp. pneumoniae HS11286

The model has 1613 reactions, 1349 metabolites and 1375 genes. Metabolites by compartment: cytosol 1188, extracellular space 161.
The model file names no subsystems; reactions are grouped by the subsystem or pathway that their identifiers have in BiGG, VMH, KEGG or MetaCyc, so a group may be only a fragment of its pathway.

Subsystems (reactions, genes):
- Reactions with no subsystem: 227, 224
- Exchange and demand reactions: 164, 0
- Glycerophospholipid metabolism: 112, 24
- Transport: 101, 135
- Purine metabolism: 67, 58
- Transport, Inner Membrane: 66, 181
- Pyrimidine metabolism: 64, 50
- Porphyrin and chlorophyll metabolism: 37, 30
- Arginine and proline metabolism: 30, 38
- Fatty acid biosynthesis: 29, 15
- Glycine, serine and threonine metabolism: 27, 35
- Glycolysis / Gluconeogenesis: 24, 55
- Cysteine and methionine metabolism: 23, 23
- Phenylalanine, tyrosine and tryptophan biosynthesis: 20, 25
- Alanine, aspartate and glutamate metabolism: 19, 32
- Pentose and glucuronate interconversions: 18, 24
- Ubiquinone and other terpenoid-quinone biosynthesis: 18, 24
- Lipopolysaccharide biosynthesis: 18, 15
- Pentose phosphate pathway: 18, 35
- Fatty acid elongation: 17, 10
- Oxidative Phosphorylation: 17, 61
- Folate biosynthesis: 15, 11
- Pyruvate metabolism: 15, 28
- Histidine metabolism: 15, 16
- Nicotinate and nicotinamide metabolism: 15, 16
- Inorganic Ion Transport and Metabolism: 14, 25
- Phenylalanine metabolism: 14, 17
- Galactose metabolism: 14, 16
- Terpenoid backbone biosynthesis: 13, 10
- Amino sugar and nucleotide sugar metabolism: 13, 11
- Glyoxylate and dicarboxylate metabolism: 13, 27
- Starch and sucrose metabolism: 12, 16
- Vitamin B6 metabolism: 12, 13
- Pantothenate and CoA biosynthesis: 12, 11
- Citrate cycle (TCA cycle): 11, 14
- Propanoate metabolism: 11, 20
- Benzoate degradation: 10, 14
- Fructose and mannose metabolism: 10, 12
- Tyrosine metabolism: 10, 9
- Lipopolysaccharide Biosynthesis / Recycling: 10, 3
- Riboflavin metabolism: 9, 6
- Alternate Carbon Metabolism: 9, 14
- Valine, leucine and isoleucine biosynthesis: 9, 9
- Lysine biosynthesis: 9, 6
- Glutathione metabolism: 8, 14
- Cofactor and Prosthetic Group Biosynthesis: 7, 9
- Peptidoglycan biosynthesis: 7, 4
- Streptomycin biosynthesis: 7, 14
- Thiamine metabolism: 7, 6
- One carbon pool by folate: 7, 7
- Transport, extracellular: 7, 6
- Valine, leucine and isoleucine degradation: 7, 10
- Glycerolipid metabolism: 6, 16
- Ascorbate and aldarate metabolism: 6, 4
- beta-Alanine metabolism: 5, 8
- Nitrogen metabolism: 5, 9
- Inositol phosphate metabolism: 5, 8
- Sulfur metabolism: 5, 7
- Butanoate metabolism: 5, 6
- Lysine degradation: 4, 5
- Fatty Acid Degradation: 4, 10
- Naphthalene degradation: 4, 2
- Biotin metabolism: 4, 6
- Methane metabolism: 3, 8
- Taurine and hypotaurine metabolism: 3, 4
- Transport, Vacuolar: 3, 2
- Transport, Outer Membrane Porin: 3, 6
- superpathway of chorismate metabolism: 3, 2
- Citric Acid Cycle: 3, 12
- D-Glutamine and D-glutamate metabolism: 3, 3
- Biosynthesis of siderophore group nonribosomal peptides: 2, 4
- Cysteine Metabolism: 2, 3
- glycerol-3-phosphate to cytochrome bo oxidase electron transfer: 2, 3
- Lipid A-core biosynthesis (E. coli K-12): 2, 2
- Phosphonate and phosphinate metabolism: 2, 2
- catechol degradation to beta-ketoadipate: 2, 2
- Carbon fixation in photosynthetic organisms: 2, 10
- Aminobenzoate degradation: 2, 3
- Transport, periplasmatic: 2, 17
- Carbohydrates and related molecules: 2, 10
- adenosylcobalamin biosynthesis II (aerobic): 2, 2
- D-Alanine metabolism: 2, 2
- aerobic respiration I (cytochrome c): 2, 11
- Synthesis and degradation of ketone bodies: 2, 4
- long-chain fatty acid activation: 2, 1
- Valine, leucine, and isoleucine metabolism: 2, 3
- S-adenosyl-L-methionine cycle I: 1, 1
- superpathway of (Kdo)2-lipid A biosynthesis: 1, 1
- (aminomethyl)phosphonate degradation: 1, 2
- Methionine Metabolism: 1, 1
- Polycyclic aromatic hydrocarbon degradation: 1, 1
- spermine and spermidine degradation I: 1, 1
- Purine and Pyrimidine Biosynthesis: 1, 1
- Cyanoamino acid metabolism: 1, 2
- glycerol degradation I: 1, 2
- Butirosin and neomycin biosynthesis: 1, 1
- Teichoic acid biosynthesis: 1, 2
- superpathway of phospholipid biosynthesis I (bacteria): 1, 3
- Peptidoglycan Metabolism: 1, 1
- 1,3-propanediol biosynthesis (engineered): 1, 2
- Lipoic acid metabolism: 1, 3
- superoxide radicals degradation: 1, 3
- choline-O-sulfate degradation: 1, 1
- TCA cycle VII (acetate-producers): 1, 2
- glucose and glucose-1-phosphate degradation: 1, 1
- Polyketide sugar unit biosynthesis: 1, 1
- Dioxin degradation: 1, 1
- Oxidoreduction of electron transfer metabolites: 1, 13
- rubber biosynthesis: 1, 1
- Alanine and Aspartate Metabolism: 1, 2
- glycerol degradation V: 1, 3
- heterolactic fermentation: 1, 1
- ATP biosynthesis: 1, 6
- superpathway of methylglyoxal degradation: 1, 2
- acetoin degradation: 1, 3
- ophiobolin F biosynthesis: 1, 2
- enterobacterial common antigen biosynthesis: 1, 2
- Quinone Biosynthesis: 1, 2
- Selenocompound metabolism: 1, 1
- 1,2-propanediol biosynthesis from lactate (engineered): 1, 1
- L-methionine salvage from L-homocysteine: 1, 1
- pyruvate to cytochrome bo oxidase electron transfer: 1, 1
- Methionine and cysteine metabolism: 1, 1
- Carbon fixation pathways in prokaryotes: 1, 10
- superpathway of cytosolic glycolysis (plants), pyruvate dehydrogenase and TCA cycle: 1, 2
- Channel-type facilitator: 1, 2
- Styrene degradation: 1, 2
- trehalose biosynthesis I: 1, 1
- Inositol Metabolism: 1, 1
- Nucleotide Metabolism: 1, 1
- arsenic detoxification (mammals): 1, 1
- superpathway of histidine, purine, and pyrimidine biosynthesis: 1, 1
- Tryptophan metabolism: 1, 2
- Respiration: 1, 1
- sedoheptulose bisphosphate bypass: 1, 2
- pyruvate fermentation to ethanol II: 1, 1
- Alternate Carbon: 1, 1
- superpathway of purine nucleotides de novo biosynthesis II: 1, 1
- pentose phosphate pathway (oxidative branch) I: 1, 1
- Fatty acid activation: 1, 1
- Xylene degradation: 1, 1
- L-leucine degradation I: 1, 0
- Fatty acid synthesis: 1, 0
- L-lysine biosynthesis I: 1, 0
- Lipids: 1, 0

Biomass reaction GramNegativeBiomass auto biomass: 35.5403 H2O + 40.1102 ATP + 0.00309647 NAD + 0.00309647 NADP + 0.00309647 CoA + 0.00309647 FAD + 0.00309647 Pyridoxal phosphate + 0.00309647 S-Adenosyl-L-methionine + 0.219088 L-Glutamate + 0.00309647 Heme + 0.00309647 Mn2+ + 0.50987 Glycine + 0.00309647 Zn2+ + 0.427934 L-Alanine + 0.135407 GTP + 0.285438 L-Lysine + 0.200831 L-Aspartate + 0.00309647 GSH + 0.00309647 Sulfate + 0.246697 L-Arginine + 0.0841036 CTP + 0.219088 L-Glutamine + 0.179456 L-Serine + 0.00309647 TPP + 0.00309647 Cu2+ + 0.127801 L-Methionine + 0.0908319 UTP + 0.00309647 Ca2+ + 0.0472019 L-Tryptophan + 0.154519 L-Phenylalanine + 0.120677 L-Tyrosine + 0.0761465 L-Cysteine + 0.00309647 Tetrahydrofolate + 0.00309647 Cl- + 0.375389 L-Leucine + 0.0137447 dATP + 0.00309647 Putrescine + 0.0792636 L-Histidine + 0.184355 L-Proline + 0.200831 L-Asparagine + 0.00309647 Co2+ + 0.352233 L-Valine + 0.211073 L-Threonine + 0.00309647 Calomide + 0.00309647 10-Formyltetrahydrofolate + 0.00309647 K+ + 0.00309647 Riboflavin + 0.0182943 dGTP + 0.00309647 Mg + 0.00309647 Spermidine + 0.241799 L-Isoleucine + 0.00309647 5-Methyltetrahydrofolate + 0.0182943 dCTP + 0.0137447 TTP + 0.00309647 Siroheme + 0.0250106 Bactoprenyl diphosphate + 0.00309647 Fe2+ + 0.00309647 fe3 + 0.00309647 ACP + 0.00309647 2-Demethylmenaquinone 8 + 0.0250106 core oligosaccharide lipid A + 0.00309647 Menaquinone 8 + 0.010648 phosphatidylethanolamine dioctadecanoyl + 0.010648 Phosphatidylglycerol dioctadecanoyl + 0.00309647 Ubiquinone-8 + 0.0250106 Peptidoglycan polymer (n subunits) + 0.010648 Diisoheptadecanoylphosphatidylethanolamine + 0.010648 Dianteisoheptadecanoylphosphatidylethanolamine + 0.010648 Diisoheptadecanoylphosphatidylglycerol + 0.010648 Dianteisoheptadecanoylphosphatidylglycerol + 0.010648 Stearoylcardiolipin (B. subtilis) + 0.010648 Isoheptadecanoylcardiolipin (B. subtilis) + 0.010648 Anteisoheptadecanoylcardiolipin (B. subtilis) + Protein biosynthesis + DNA replication + RNA transcription => 40 ADP + 39.9969 Phosphate + 0.484596 PPi + 40 H+ + 0.00309647 Dimethylbenzimidazole + 0.00309647 Cobinamide + Biomass + 0.00309647 apo-ACP + 0.0250106 Peptidoglycan polymer (n-1 subunits)